Metabolic pathways - Dromaius novaehollandiae (emu) (part 1 of 12)
KEGG pathway dne01100
Organism: Dromaius novaehollandiae (emu) (Eukaryotes > Animals > Birds > Palaeognathae)
Genes are placed on KEGG's reference pathway by orthology. The organism may not use every step.
Class: Pathway map

[Fatty acid biosynthesis, elongation (module M00083, complete in this genome)]
(1) Acetyl-[acyl-carrier protein] + Malonyl-[acyl-carrier protein] <=> Acetoacetyl-[acp]. Acetyl-[acyl-carrier protein] + Malonyl-[acyl-carrier protein] <=> Acetoacetyl-[acp] + CO2 + Acyl-carrier protein (R04355, EC 2.3.1.179, 2.3.1.85). Catalysed by fatty acid synthase, animal type: FASN (112990989); 3-oxoacyl-[acyl-carrier-protein] synthase II: OXSM (112983813).
(2) Acetoacetyl-[acp] <=> (3R)-3-Hydroxybutanoyl-[acyl-carrier protein]. (3R)-3-Hydroxybutanoyl-[acyl-carrier protein] + NADP+ <=> Acetoacetyl-[acp] + NADPH + H+ (R04533, EC 2.3.1.85, 1.1.1.-). Catalysed by fatty acid synthase, animal type: FASN; carbonyl reductase 4 / 3-oxoacyl-[acyl-carrier protein] reductase beta subunit: CBR4 (112997057).
(3) (3R)-3-Hydroxybutanoyl-[acyl-carrier protein] <=> But-2-enoyl-[acyl-carrier protein]. (3R)-3-Hydroxybutanoyl-[acyl-carrier protein] <=> But-2-enoyl-[acyl-carrier protein] + H2O (R04428, EC 2.3.1.85, 4.2.1.-). Catalysed by fatty acid synthase, animal type: FASN; 3-hydroxyacyl-thioester dehydratase, animal type: HTD2 (112984675).
(4) But-2-enoyl-[acyl-carrier protein] <=> Butyryl-[acp]. Butyryl-[acp] + NADP+ <=> But-2-enoyl-[acyl-carrier protein] + NADPH + H+ (R04430, EC 2.3.1.85, 1.3.1.-). Catalysed by fatty acid synthase, animal type: FASN; mitochondrial enoyl-[acyl-carrier protein] reductase / trans-2-enoyl-CoA reductase: MECR (112981218).
(5) Butyryl-[acp] + Malonyl-[acyl-carrier protein] <=> 3-Oxohexanoyl-[acp]. Butyryl-[acp] + Malonyl-[acyl-carrier protein] <=> 3-Oxohexanoyl-[acp] + CO2 + Acyl-carrier protein (R04952, EC 2.3.1.179, 2.3.1.85). Catalysed by fatty acid synthase, animal type: FASN; 3-oxoacyl-[acyl-carrier-protein] synthase II: OXSM.
(6) 3-Oxohexanoyl-[acp] <=> (3R)-3-Hydroxyhexanoyl-[acyl-carrier protein]. (3R)-3-Hydroxyhexanoyl-[acyl-carrier protein] + NADP+ <=> 3-Oxohexanoyl-[acp] + NADPH + H+ (R04953, EC 2.3.1.85, 1.1.1.-). Catalysed by fatty acid synthase, animal type: FASN; carbonyl reductase 4 / 3-oxoacyl-[acyl-carrier protein] reductase beta subunit: CBR4.
(7) (3R)-3-Hydroxyhexanoyl-[acyl-carrier protein] <=> trans-Hex-2-enoyl-[acp]. (3R)-3-Hydroxyhexanoyl-[acyl-carrier protein] <=> trans-Hex-2-enoyl-[acp] + H2O (R04954, EC 2.3.1.85, 4.2.1.-). Catalysed by fatty acid synthase, animal type: FASN; 3-hydroxyacyl-thioester dehydratase, animal type: HTD2.
(8) trans-Hex-2-enoyl-[acp] <=> Hexanoyl-[acp]. Hexanoyl-[acp] + NADP+ <=> trans-Hex-2-enoyl-[acp] + NADPH + H+ (R04956, EC 2.3.1.85, 1.3.1.-). Catalysed by fatty acid synthase, animal type: FASN; mitochondrial enoyl-[acyl-carrier protein] reductase / trans-2-enoyl-CoA reductase: MECR.
(9) Hexanoyl-[acp] + Malonyl-[acyl-carrier protein] <=> 3-Oxooctanoyl-[acp]. Hexanoyl-[acp] + Malonyl-[acyl-carrier protein] <=> 3-Oxooctanoyl-[acp] + CO2 + Acyl-carrier protein (R04957, EC 2.3.1.179, 2.3.1.85). Catalysed by fatty acid synthase, animal type: FASN; 3-oxoacyl-[acyl-carrier-protein] synthase II: OXSM.
(10) 3-Oxooctanoyl-[acp] <=> (3R)-3-Hydroxyoctanoyl-[acyl-carrier protein]. (3R)-3-Hydroxyoctanoyl-[acyl-carrier protein] + NADP+ <=> 3-Oxooctanoyl-[acp] + NADPH + H+ (R04536, EC 2.3.1.85, 1.1.1.-). Catalysed by fatty acid synthase, animal type: FASN; carbonyl reductase 4 / 3-oxoacyl-[acyl-carrier protein] reductase beta subunit: CBR4.
(11) (3R)-3-Hydroxyoctanoyl-[acyl-carrier protein] <=> trans-Oct-2-enoyl-[acp]. (3R)-3-Hydroxyoctanoyl-[acyl-carrier protein] <=> trans-Oct-2-enoyl-[acp] + H2O (R04537, EC 2.3.1.85, 4.2.1.-). Catalysed by fatty acid synthase, animal type: FASN; 3-hydroxyacyl-thioester dehydratase, animal type: HTD2.
(12) trans-Oct-2-enoyl-[acp] <=> Octanoyl-[acp]. Octanoyl-[acp] + NADP+ <=> trans-Oct-2-enoyl-[acp] + NADPH + H+ (R04959, EC 2.3.1.85, 1.3.1.-). Catalysed by fatty acid synthase, animal type: FASN; mitochondrial enoyl-[acyl-carrier protein] reductase / trans-2-enoyl-CoA reductase: MECR.
(13) Octanoyl-[acp] + Malonyl-[acyl-carrier protein] <=> 3-Oxodecanoyl-[acp]. Octanoyl-[acp] + Malonyl-[acyl-carrier protein] <=> 3-Oxodecanoyl-[acp] + CO2 + Acyl-carrier protein (R04960, EC 2.3.1.179, 2.3.1.85). Catalysed by fatty acid synthase, animal type: FASN; 3-oxoacyl-[acyl-carrier-protein] synthase II: OXSM.
(14) 3-Oxodecanoyl-[acp] <=> (3R)-3-Hydroxydecanoyl-[acyl-carrier protein]. (3R)-3-Hydroxydecanoyl-[acyl-carrier protein] + NADP+ <=> 3-Oxodecanoyl-[acp] + NADPH (R04534, EC 2.3.1.85, 1.1.1.-). Catalysed by fatty acid synthase, animal type: FASN; carbonyl reductase 4 / 3-oxoacyl-[acyl-carrier protein] reductase beta subunit: CBR4.
(15) (3R)-3-Hydroxydecanoyl-[acyl-carrier protein] <=> trans-Dec-2-enoyl-[acp]. (3R)-3-Hydroxydecanoyl-[acyl-carrier protein] <=> trans-Dec-2-enoyl-[acp] + H2O (R04535, EC 2.3.1.85, 4.2.1.-). Catalysed by fatty acid synthase, animal type: FASN; 3-hydroxyacyl-thioester dehydratase, animal type: HTD2.
(16) trans-Dec-2-enoyl-[acp] <=> Decanoyl-[acp]. Decanoyl-[acp] + NADP+ <=> trans-Dec-2-enoyl-[acp] + NADPH + H+ (R04962, EC 2.3.1.85, 1.3.1.-). Catalysed by fatty acid synthase, animal type: FASN; mitochondrial enoyl-[acyl-carrier protein] reductase / trans-2-enoyl-CoA reductase: MECR.
(17) Decanoyl-[acp] + Malonyl-[acyl-carrier protein] <=> 3-Oxododecanoyl-[acp]. Decanoyl-[acp] + Malonyl-[acyl-carrier protein] <=> 3-Oxododecanoyl-[acp] + CO2 + Acyl-carrier protein (R04963, EC 2.3.1.179, 2.3.1.85). Catalysed by fatty acid synthase, animal type: FASN; 3-oxoacyl-[acyl-carrier-protein] synthase II: OXSM.
(18) 3-Oxododecanoyl-[acp] <=> (3R)-3-Hydroxydodecanoyl-[acyl-carrier protein]. (3R)-3-Hydroxydodecanoyl-[acyl-carrier protein] + NADP+ <=> 3-Oxododecanoyl-[acp] + NADPH + H+ (R04964, EC 2.3.1.85, 1.1.1.-). Catalysed by fatty acid synthase, animal type: FASN; carbonyl reductase 4 / 3-oxoacyl-[acyl-carrier protein] reductase beta subunit: CBR4.
(19) (3R)-3-Hydroxydodecanoyl-[acyl-carrier protein] <=> trans-Dodec-2-enoyl-[acp]. (3R)-3-Hydroxydodecanoyl-[acyl-carrier protein] <=> trans-Dodec-2-enoyl-[acp] + H2O (R04965, EC 2.3.1.85, 4.2.1.-). Catalysed by fatty acid synthase, animal type: FASN; 3-hydroxyacyl-thioester dehydratase, animal type: HTD2.
(20) trans-Dodec-2-enoyl-[acp] <=> Dodecanoyl-[acyl-carrier protein]. Dodecanoyl-[acyl-carrier protein] + NADP+ <=> trans-Dodec-2-enoyl-[acp] + NADPH + H+ (R04725, EC 2.3.1.85, 1.3.1.-). Catalysed by fatty acid synthase, animal type: FASN; mitochondrial enoyl-[acyl-carrier protein] reductase / trans-2-enoyl-CoA reductase: MECR.
(21) Dodecanoyl-[acyl-carrier protein] + Malonyl-[acyl-carrier protein] <=> 3-Oxotetradecanoyl-[acp]. Dodecanoyl-[acyl-carrier protein] + Malonyl-[acyl-carrier protein] <=> 3-Oxotetradecanoyl-[acp] + CO2 + Acyl-carrier protein (R04726, EC 2.3.1.179, 2.3.1.85). Catalysed by fatty acid synthase, animal type: FASN; 3-oxoacyl-[acyl-carrier-protein] synthase II: OXSM.
(22) 3-Oxotetradecanoyl-[acp] <=> (3R)-3-Hydroxytetradecanoyl-[acyl-carrier protein]. (3R)-3-Hydroxytetradecanoyl-[acyl-carrier protein] + NADP+ <=> 3-Oxotetradecanoyl-[acp] + NADPH + H+ (R04566, EC 2.3.1.85, 1.1.1.-). Catalysed by fatty acid synthase, animal type: FASN; carbonyl reductase 4 / 3-oxoacyl-[acyl-carrier protein] reductase beta subunit: CBR4.
(23) (3R)-3-Hydroxytetradecanoyl-[acyl-carrier protein] <=> trans-Tetradec-2-enoyl-[acp]. (3R)-3-Hydroxytetradecanoyl-[acyl-carrier protein] <=> trans-Tetradec-2-enoyl-[acp] + H2O (R04568, EC 2.3.1.85, 4.2.1.-). Catalysed by fatty acid synthase, animal type: FASN; 3-hydroxyacyl-thioester dehydratase, animal type: HTD2.
(24) trans-Tetradec-2-enoyl-[acp] <=> Tetradecanoyl-[acp]. Tetradecanoyl-[acp] + NADP+ <=> trans-Tetradec-2-enoyl-[acp] + NADPH + H+ (R04967, EC 2.3.1.85, 1.3.1.-). Catalysed by fatty acid synthase, animal type: FASN; mitochondrial enoyl-[acyl-carrier protein] reductase / trans-2-enoyl-CoA reductase: MECR.
(25) Tetradecanoyl-[acp] + Malonyl-[acyl-carrier protein] <=> 3-Oxohexadecanoyl-[acp]. Tetradecanoyl-[acp] + Malonyl-[acyl-carrier protein] <=> 3-Oxohexadecanoyl-[acp] + CO2 + Acyl-carrier protein (R04968, EC 2.3.1.179, 2.3.1.85). Catalysed by fatty acid synthase, animal type: FASN; 3-oxoacyl-[acyl-carrier-protein] synthase II: OXSM.
(26) 3-Oxohexadecanoyl-[acp] <=> (3R)-3-Hydroxypalmitoyl-[acyl-carrier protein]. (3R)-3-Hydroxypalmitoyl-[acyl-carrier protein] + NADP+ <=> 3-Oxohexadecanoyl-[acp] + NADPH + H+ (R04543, EC 2.3.1.85, 1.1.1.-). Catalysed by fatty acid synthase, animal type: FASN; carbonyl reductase 4 / 3-oxoacyl-[acyl-carrier protein] reductase beta subunit: CBR4.
(27) (3R)-3-Hydroxypalmitoyl-[acyl-carrier protein] <=> trans-Hexadec-2-enoyl-[acp]. (3R)-3-Hydroxypalmitoyl-[acyl-carrier protein] <=> trans-Hexadec-2-enoyl-[acp] + H2O (R04544, EC 2.3.1.85, 4.2.1.-). Catalysed by fatty acid synthase, animal type: FASN; 3-hydroxyacyl-thioester dehydratase, animal type: HTD2.
(28) trans-Hexadec-2-enoyl-[acp] <=> Hexadecanoyl-[acp]. Hexadecanoyl-[acp] + NADP+ <=> trans-Hexadec-2-enoyl-[acp] + NADPH + H+ (R04970, EC 2.3.1.85, 1.3.1.-). Catalysed by fatty acid synthase, animal type: FASN; mitochondrial enoyl-[acyl-carrier protein] reductase / trans-2-enoyl-CoA reductase: MECR.

[beta-Oxidation (module M00087, complete in this genome)]
(1) Palmitoyl-CoA <=> trans-Hexadec-2-enoyl-CoA. Palmitoyl-CoA + FAD <=> trans-Hexadec-2-enoyl-CoA + FADH2 (R01279, EC 1.3.3.6, 1.3.8.7, 1.3.8.8, 1.3.8.9). Catalysed by acyl-CoA oxidase: ACOX1 (112982527), ACOX3 (112996510); acyl-CoA dehydrogenase: ACADM (112993074); long-chain-acyl-CoA dehydrogenase: ACADL (112994329); very long chain acyl-CoA dehydrogenase: ACADVL (112981697).
(2) trans-Hexadec-2-enoyl-CoA <=> (S)-3-Hydroxyhexadecanoyl-CoA. (S)-3-Hydroxyhexadecanoyl-CoA <=> trans-Hexadec-2-enoyl-CoA + H2O (R04738, EC 4.2.1.17). Catalysed by enoyl-CoA hydratase: ECHS1 (112981617); enoyl-CoA hydratase / 3-hydroxyacyl-CoA dehydrogenase / 3,2-trans-enoyl-CoA isomerase: EHHADH (112983448); enoyl-CoA hydratase / long-chain 3-hydroxyacyl-CoA dehydrogenase: HADHA (112989866).
(3) (S)-3-Hydroxyhexadecanoyl-CoA <=> 3-Oxopalmitoyl-CoA. (S)-3-Hydroxyhexadecanoyl-CoA + NAD+ <=> 3-Oxopalmitoyl-CoA + NADH + H+ (R04737, EC 1.1.1.211, 1.1.1.35). Catalysed by 3-hydroxyacyl-CoA dehydrogenase: HADH (112987872); enoyl-CoA hydratase / 3-hydroxyacyl-CoA dehydrogenase / 3,2-trans-enoyl-CoA isomerase: EHHADH; enoyl-CoA hydratase / long-chain 3-hydroxyacyl-CoA dehydrogenase: HADHA.
(4) 3-Oxopalmitoyl-CoA <=> Tetradecanoyl-CoA + Acetyl-CoA. Tetradecanoyl-CoA + Acetyl-CoA <=> CoA + 3-Oxopalmitoyl-CoA (R03991, EC 2.3.1.16). Catalysed by acetyl-CoA acyltransferase 2: ACAA2 (112994469); acetyl-CoA acyltransferase: HADHB (112989868); acetyl-CoA acyltransferase 1: ACAA1 (112981156).
(5) Tetradecanoyl-CoA <=> trans-Tetradec-2-enoyl-CoA. Tetradecanoyl-CoA + FAD <=> trans-Tetradec-2-enoyl-CoA + FADH2 (R03990, EC 1.3.3.6, 1.3.8.7, 1.3.8.8, 1.3.8.9). Catalysed by acyl-CoA oxidase: ACOX1, ACOX3; acyl-CoA dehydrogenase: ACADM; long-chain-acyl-CoA dehydrogenase: ACADL; very long chain acyl-CoA dehydrogenase: ACADVL.
(6) trans-Tetradec-2-enoyl-CoA <=> (S)-3-Hydroxytetradecanoyl-CoA. (S)-3-Hydroxytetradecanoyl-CoA <=> trans-Tetradec-2-enoyl-CoA + H2O (R04740, EC 4.2.1.17). Catalysed by enoyl-CoA hydratase: ECHS1; enoyl-CoA hydratase / 3-hydroxyacyl-CoA dehydrogenase / 3,2-trans-enoyl-CoA isomerase: EHHADH; enoyl-CoA hydratase / long-chain 3-hydroxyacyl-CoA dehydrogenase: HADHA.
(7) (S)-3-Hydroxytetradecanoyl-CoA <=> 3-Oxotetradecanoyl-CoA. (S)-3-Hydroxytetradecanoyl-CoA + NAD+ <=> 3-Oxotetradecanoyl-CoA + NADH (R04739, EC 1.1.1.211, 1.1.1.35). Catalysed by 3-hydroxyacyl-CoA dehydrogenase: HADH; enoyl-CoA hydratase / 3-hydroxyacyl-CoA dehydrogenase / 3,2-trans-enoyl-CoA isomerase: EHHADH; enoyl-CoA hydratase / long-chain 3-hydroxyacyl-CoA dehydrogenase: HADHA.
(8) 3-Oxotetradecanoyl-CoA <=> Lauroyl-CoA + Acetyl-CoA. Lauroyl-CoA + Acetyl-CoA <=> CoA + 3-Oxotetradecanoyl-CoA (R03858, EC 2.3.1.16). Catalysed by acetyl-CoA acyltransferase 2: ACAA2; acetyl-CoA acyltransferase: HADHB; acetyl-CoA acyltransferase 1: ACAA1.
(9) Lauroyl-CoA <=> 2-trans-Dodecenoyl-CoA. Lauroyl-CoA + FAD <=> 2-trans-Dodecenoyl-CoA + FADH2 (R03857, EC 1.3.3.6, 1.3.8.7, 1.3.8.8). Catalysed by acyl-CoA oxidase: ACOX1, ACOX3; acyl-CoA dehydrogenase: ACADM; long-chain-acyl-CoA dehydrogenase: ACADL.
(10) 2-trans-Dodecenoyl-CoA <=> (S)-3-Hydroxydodecanoyl-CoA. (S)-3-Hydroxydodecanoyl-CoA <=> 2-trans-Dodecenoyl-CoA + H2O (R04170, EC 4.2.1.17). Catalysed by enoyl-CoA hydratase: ECHS1; enoyl-CoA hydratase / 3-hydroxyacyl-CoA dehydrogenase / 3,2-trans-enoyl-CoA isomerase: EHHADH; enoyl-CoA hydratase / long-chain 3-hydroxyacyl-CoA dehydrogenase: HADHA.
(11) (S)-3-Hydroxydodecanoyl-CoA <=> 3-Oxododecanoyl-CoA. (S)-3-Hydroxydodecanoyl-CoA + NAD+ <=> 3-Oxododecanoyl-CoA + NADH + H+ (R04741, EC 1.1.1.211, 1.1.1.35). Catalysed by 3-hydroxyacyl-CoA dehydrogenase: HADH; enoyl-CoA hydratase / 3-hydroxyacyl-CoA dehydrogenase / 3,2-trans-enoyl-CoA isomerase: EHHADH; enoyl-CoA hydratase / long-chain 3-hydroxyacyl-CoA dehydrogenase: HADHA.
(12) 3-Oxododecanoyl-CoA <=> Decanoyl-CoA + Acetyl-CoA. Decanoyl-CoA + Acetyl-CoA <=> CoA + 3-Oxododecanoyl-CoA (R04742, EC 2.3.1.16). Catalysed by acetyl-CoA acyltransferase 2: ACAA2; acetyl-CoA acyltransferase: HADHB; acetyl-CoA acyltransferase 1: ACAA1.
(13) Decanoyl-CoA <=> trans-Dec-2-enoyl-CoA. Decanoyl-CoA + FAD <=> trans-Dec-2-enoyl-CoA + FADH2 (R04754, EC 1.3.3.6, 1.3.8.7, 1.3.8.8). Catalysed by acyl-CoA oxidase: ACOX1, ACOX3; acyl-CoA dehydrogenase: ACADM; long-chain-acyl-CoA dehydrogenase: ACADL.
(14) trans-Dec-2-enoyl-CoA <=> (S)-Hydroxydecanoyl-CoA. (S)-Hydroxydecanoyl-CoA <=> trans-Dec-2-enoyl-CoA + H2O (R04744, EC 4.2.1.17). Catalysed by enoyl-CoA hydratase: ECHS1; enoyl-CoA hydratase / 3-hydroxyacyl-CoA dehydrogenase / 3,2-trans-enoyl-CoA isomerase: EHHADH; enoyl-CoA hydratase / long-chain 3-hydroxyacyl-CoA dehydrogenase: HADHA.
(15) (S)-Hydroxydecanoyl-CoA <=> 3-Oxodecanoyl-CoA. (S)-Hydroxydecanoyl-CoA + NAD+ <=> 3-Oxodecanoyl-CoA + NADH + H+ (R04743, EC 1.1.1.211, 1.1.1.35). Catalysed by 3-hydroxyacyl-CoA dehydrogenase: HADH; enoyl-CoA hydratase / 3-hydroxyacyl-CoA dehydrogenase / 3,2-trans-enoyl-CoA isomerase: EHHADH; enoyl-CoA hydratase / long-chain 3-hydroxyacyl-CoA dehydrogenase: HADHA.
(16) 3-Oxodecanoyl-CoA <=> Octanoyl-CoA + Acetyl-CoA. Octanoyl-CoA + Acetyl-CoA <=> CoA + 3-Oxodecanoyl-CoA (R03778, EC 2.3.1.16). Catalysed by acetyl-CoA acyltransferase 2: ACAA2; acetyl-CoA acyltransferase: HADHB; acetyl-CoA acyltransferase 1: ACAA1.
(17) Octanoyl-CoA <=> trans-Oct-2-enoyl-CoA. Octanoyl-CoA + FAD <=> trans-Oct-2-enoyl-CoA + FADH2 (R03777, EC 1.3.3.6, 1.3.8.7, 1.3.8.8). Catalysed by acyl-CoA oxidase: ACOX1, ACOX3; acyl-CoA dehydrogenase: ACADM; long-chain-acyl-CoA dehydrogenase: ACADL.
(18) trans-Oct-2-enoyl-CoA <=> (S)-3-Hydroxyoctanoyl-CoA. (S)-3-Hydroxyoctanoyl-CoA <=> trans-Oct-2-enoyl-CoA + H2O (R04746, EC 4.2.1.17). Catalysed by enoyl-CoA hydratase: ECHS1; enoyl-CoA hydratase / 3-hydroxyacyl-CoA dehydrogenase / 3,2-trans-enoyl-CoA isomerase: EHHADH; enoyl-CoA hydratase / long-chain 3-hydroxyacyl-CoA dehydrogenase: HADHA.
(19) (S)-3-Hydroxyoctanoyl-CoA <=> 3-Oxooctanoyl-CoA. (S)-3-Hydroxyoctanoyl-CoA + NAD+ <=> 3-Oxooctanoyl-CoA + NADH + H+ (R04745, EC 1.1.1.211, 1.1.1.35). Catalysed by 3-hydroxyacyl-CoA dehydrogenase: HADH; enoyl-CoA hydratase / 3-hydroxyacyl-CoA dehydrogenase / 3,2-trans-enoyl-CoA isomerase: EHHADH; enoyl-CoA hydratase / long-chain 3-hydroxyacyl-CoA dehydrogenase: HADHA.
(20) 3-Oxooctanoyl-CoA <=> Hexanoyl-CoA + Acetyl-CoA. Hexanoyl-CoA + Acetyl-CoA <=> CoA + 3-Oxooctanoyl-CoA (R04747, EC 2.3.1.16). Catalysed by acetyl-CoA acyltransferase 2: ACAA2; acetyl-CoA acyltransferase: HADHB; acetyl-CoA acyltransferase 1: ACAA1.
(21) Hexanoyl-CoA <=> trans-Hex-2-enoyl-CoA. Hexanoyl-CoA + FAD <=> trans-Hex-2-enoyl-CoA + FADH2 (R04751, EC 1.3.3.6, 1.3.8.1, 1.3.8.5, 1.3.8.7, 1.3.8.8). Catalysed by acyl-CoA oxidase: ACOX1, ACOX3; butyryl-CoA dehydrogenase: ACADS (112994610); acyl-CoA dehydrogenase: ACADM; long-chain-acyl-CoA dehydrogenase: ACADL; short-chain 2-methylacyl-CoA dehydrogenase: ACADSB (112994034).
(22) trans-Hex-2-enoyl-CoA <=> (S)-Hydroxyhexanoyl-CoA. (S)-Hydroxyhexanoyl-CoA <=> trans-Hex-2-enoyl-CoA + H2O (R04749, EC 4.2.1.17). Catalysed by enoyl-CoA hydratase: ECHS1; enoyl-CoA hydratase / 3-hydroxyacyl-CoA dehydrogenase / 3,2-trans-enoyl-CoA isomerase: EHHADH; enoyl-CoA hydratase / long-chain 3-hydroxyacyl-CoA dehydrogenase: HADHA.
(23) (S)-Hydroxyhexanoyl-CoA <=> 3-Oxohexanoyl-CoA. (S)-Hydroxyhexanoyl-CoA + NAD+ <=> 3-Oxohexanoyl-CoA + NADH + H+ (R04748, EC 1.1.1.211, 1.1.1.35). Catalysed by 3-hydroxyacyl-CoA dehydrogenase: HADH; enoyl-CoA hydratase / 3-hydroxyacyl-CoA dehydrogenase / 3,2-trans-enoyl-CoA isomerase: EHHADH; enoyl-CoA hydratase / long-chain 3-hydroxyacyl-CoA dehydrogenase: HADHA.
(24) 3-Oxohexanoyl-CoA <=> Butanoyl-CoA + Acetyl-CoA. Acetyl-CoA + Butanoyl-CoA <=> CoA + 3-Oxohexanoyl-CoA (R01177, EC 2.3.1.16, 2.3.1.9). Catalysed by acetyl-CoA C-acetyltransferase: ACAT1 (112983226), ACAT2 (112988955); acetyl-CoA acyltransferase 2: ACAA2; acetyl-CoA acyltransferase: HADHB; acetyl-CoA acyltransferase 1: ACAA1.
(25) Butanoyl-CoA <=> Crotonoyl-CoA. Butanoyl-CoA + FAD <=> FADH2 + Crotonoyl-CoA (R01175, EC 1.3.3.6, 1.3.8.1, 1.3.8.7). Catalysed by acyl-CoA oxidase: ACOX1, ACOX3; butyryl-CoA dehydrogenase: ACADS; acyl-CoA dehydrogenase: ACADM; short-chain 2-methylacyl-CoA dehydrogenase: ACADSB.
(26) Crotonoyl-CoA <=> (S)-3-Hydroxybutanoyl-CoA. (S)-3-Hydroxybutanoyl-CoA <=> Crotonoyl-CoA + H2O (R03026, EC 4.2.1.17). Catalysed by enoyl-CoA hydratase: ECHS1; enoyl-CoA hydratase / 3-hydroxyacyl-CoA dehydrogenase / 3,2-trans-enoyl-CoA isomerase: EHHADH; enoyl-CoA hydratase / long-chain 3-hydroxyacyl-CoA dehydrogenase: HADHA.
(27) (S)-3-Hydroxybutanoyl-CoA <=> Acetoacetyl-CoA. (S)-3-Hydroxybutanoyl-CoA + NAD+ <=> Acetoacetyl-CoA + NADH + H+ (R01975, EC 1.1.1.35). Catalysed by 3-hydroxyacyl-CoA dehydrogenase: HADH; enoyl-CoA hydratase / 3-hydroxyacyl-CoA dehydrogenase / 3,2-trans-enoyl-CoA isomerase: EHHADH.
(28) Acetoacetyl-CoA <=> Acetyl-CoA. 2 Acetyl-CoA <=> CoA + Acetoacetyl-CoA (R00238, EC 2.3.1.16, 2.3.1.9). Catalysed by acetyl-CoA C-acetyltransferase: ACAT1, ACAT2; acetyl-CoA acyltransferase 2: ACAA2; acetyl-CoA acyltransferase: HADHB; acetyl-CoA acyltransferase 1: ACAA1.

[Fatty acid elongation in mitochondria (module M00085, complete in this genome)]
(1) Acyl-CoA + Acetyl-CoA => 3-Oxoacyl-CoA. Acyl-CoA + Acetyl-CoA <=> CoA + 3-Oxoacyl-CoA (R00391, EC 2.3.1.16). Catalysed by acetyl-CoA acyltransferase 2: ACAA2; acetyl-CoA acyltransferase: HADHB.
(2) 3-Oxoacyl-CoA => (3S)-3-Hydroxyacyl-CoA. (3S)-3-Hydroxyacyl-CoA + NAD+ <=> 3-Oxoacyl-CoA + NADH + H+ (R01778, EC 1.1.1.211, 1.1.1.35). Catalysed by 3-hydroxyacyl-CoA dehydrogenase: HADH; enoyl-CoA hydratase / long-chain 3-hydroxyacyl-CoA dehydrogenase: HADHA.
(3) (3S)-3-Hydroxyacyl-CoA => trans-2,3-Dehydroacyl-CoA. (3S)-3-Hydroxyacyl-CoA <=> trans-2,3-Dehydroacyl-CoA + H2O (R02685, EC 4.2.1.17). Catalysed by enoyl-CoA hydratase: ECHS1; enoyl-CoA hydratase / long-chain 3-hydroxyacyl-CoA dehydrogenase: HADHA.
(4) trans-2,3-Dehydroacyl-CoA => Acyl-CoA. Acyl-CoA + NADP+ <=> trans-2,3-Dehydroacyl-CoA + NADPH + H+ (R07162, EC 1.3.1.38). Catalysed by mitochondrial enoyl-[acyl-carrier protein] reductase / trans-2-enoyl-CoA reductase: MECR.
(5) From the substrate of step 1: Butanoyl-CoA + Acetyl-CoA <=> 3-Oxohexanoyl-CoA. Reaction R01177 (ACAT1, ACAT2, ACAA2, HADHB, ACAA1), as in step 24 of module M00087.
(6) 3-Oxohexanoyl-CoA <=> (S)-Hydroxyhexanoyl-CoA. Reaction R04748 (HADH, EHHADH, HADHA), as in step 23 of module M00087.
(7) (S)-Hydroxyhexanoyl-CoA <=> trans-Hex-2-enoyl-CoA. Reaction R04749 (ECHS1, EHHADH, HADHA), as in step 22 of module M00087.
(8) trans-Hex-2-enoyl-CoA <=> Hexanoyl-CoA. trans-Hex-2-enoyl-CoA + NADPH + H+ <=> Hexanoyl-CoA + NADP+ (R06985, EC 1.3.1.38). Catalysed by mitochondrial enoyl-[acyl-carrier protein] reductase / trans-2-enoyl-CoA reductase: MECR.
(9) Hexanoyl-CoA + Acetyl-CoA <=> 3-Oxooctanoyl-CoA. Reaction R04747 (ACAA2, HADHB, ACAA1), as in step 20 of module M00087.
(10) 3-Oxooctanoyl-CoA <=> (S)-3-Hydroxyoctanoyl-CoA. Reaction R04745 (HADH, EHHADH, HADHA), as in step 19 of module M00087.
(11) (S)-3-Hydroxyoctanoyl-CoA <=> trans-Oct-2-enoyl-CoA. Reaction R04746 (ECHS1, EHHADH, HADHA), as in step 18 of module M00087.
(12) trans-Oct-2-enoyl-CoA <=> Octanoyl-CoA. Octanoyl-CoA + NADP+ <=> trans-Oct-2-enoyl-CoA + NADPH + H+ (R03776, EC 1.3.1.38). Catalysed by mitochondrial enoyl-[acyl-carrier protein] reductase / trans-2-enoyl-CoA reductase: MECR.
(13) Octanoyl-CoA + Acetyl-CoA <=> 3-Oxodecanoyl-CoA. Reaction R03778 (ACAA2, HADHB, ACAA1), as in step 16 of module M00087.
(14) 3-Oxodecanoyl-CoA <=> (S)-Hydroxydecanoyl-CoA. Reaction R04743 (HADH, EHHADH, HADHA), as in step 15 of module M00087.
(15) (S)-Hydroxydecanoyl-CoA <=> trans-Dec-2-enoyl-CoA. Reaction R04744 (ECHS1, EHHADH, HADHA), as in step 14 of module M00087.
(16) trans-Dec-2-enoyl-CoA <=> Decanoyl-CoA. Decanoyl-CoA + NADP+ <=> trans-Dec-2-enoyl-CoA + NADPH + H+ (R04753, EC 1.3.1.38). Catalysed by mitochondrial enoyl-[acyl-carrier protein] reductase / trans-2-enoyl-CoA reductase: MECR.
(17) Decanoyl-CoA + Acetyl-CoA <=> 3-Oxododecanoyl-CoA. Reaction R04742 (ACAA2, HADHB, ACAA1), as in step 12 of module M00087.
(18) 3-Oxododecanoyl-CoA <=> (S)-3-Hydroxydodecanoyl-CoA. Reaction R04741 (HADH, EHHADH, HADHA), as in step 11 of module M00087.
(19) (S)-3-Hydroxydodecanoyl-CoA <=> 2-trans-Dodecenoyl-CoA. Reaction R04170 (ECHS1, EHHADH, HADHA), as in step 10 of module M00087.
(20) 2-trans-Dodecenoyl-CoA <=> Lauroyl-CoA. Lauroyl-CoA + NADP+ <=> 2-trans-Dodecenoyl-CoA + NADPH + H+ (R03856, EC 1.3.1.38). Catalysed by mitochondrial enoyl-[acyl-carrier protein] reductase / trans-2-enoyl-CoA reductase: MECR.
(21) Lauroyl-CoA + Acetyl-CoA <=> 3-Oxotetradecanoyl-CoA. Reaction R03858 (ACAA2, HADHB, ACAA1), as in step 8 of module M00087.
(22) 3-Oxotetradecanoyl-CoA <=> (S)-3-Hydroxytetradecanoyl-CoA. Reaction R04739 (HADH, EHHADH, HADHA), as in step 7 of module M00087.
(23) (S)-3-Hydroxytetradecanoyl-CoA <=> trans-Tetradec-2-enoyl-CoA. Reaction R04740 (ECHS1, EHHADH, HADHA), as in step 6 of module M00087.
(24) trans-Tetradec-2-enoyl-CoA <=> Tetradecanoyl-CoA. Tetradecanoyl-CoA + NADP+ <=> trans-Tetradec-2-enoyl-CoA + NADPH + H+ (R03989, EC 1.3.1.38). Catalysed by mitochondrial enoyl-[acyl-carrier protein] reductase / trans-2-enoyl-CoA reductase: MECR.
(25) Tetradecanoyl-CoA + Acetyl-CoA <=> 3-Oxopalmitoyl-CoA. Reaction R03991 (ACAA2, HADHB, ACAA1), as in step 4 of module M00087.
(26) 3-Oxopalmitoyl-CoA <=> (S)-3-Hydroxyhexadecanoyl-CoA. Reaction R04737 (HADH, EHHADH, HADHA), as in step 3 of module M00087.
(27) (S)-3-Hydroxyhexadecanoyl-CoA <=> trans-Hexadec-2-enoyl-CoA. Reaction R04738 (ECHS1, EHHADH, HADHA), as in step 2 of module M00087.
(28) trans-Hexadec-2-enoyl-CoA <=> Palmitoyl-CoA. Palmitoyl-CoA + NADP+ <=> trans-Hexadec-2-enoyl-CoA + NADPH + H+ (R01278, EC 1.3.1.38). Catalysed by mitochondrial enoyl-[acyl-carrier protein] reductase / trans-2-enoyl-CoA reductase: MECR.

[N-glycan precursor biosynthesis (module M00055, complete in this genome)]
(1) Dolichyl phosphate <=> N-Acetyl-D-glucosaminyldiphosphodolichol. UDP-N-acetyl-alpha-D-glucosamine + Dolichyl phosphate <=> UMP + N-Acetyl-D-glucosaminyldiphosphodolichol (R05969, EC 2.7.8.15). Catalysed by UDP-N-acetylglucosamine--dolichyl-phosphate N-acetylglucosaminephosphotransferase: DPAGT1 (112991650).
(2) N-Acetyl-D-glucosaminyldiphosphodolichol <=> N,N'-Chitobiosyldiphosphodolichol. UDP-N-acetyl-D-glucosamine + N-Acetyl-D-glucosaminyldiphosphodolichol <=> UDP + N,N'-Chitobiosyldiphosphodolichol (R05970, EC 2.4.1.141). Catalysed by beta-1,4-N-acetylglucosaminyltransferase: ALG13 (112982548); beta-1,4-N-acetylglucosaminyltransferase: ALG14 (112979786).
(3) N,N'-Chitobiosyldiphosphodolichol <=> (GlcNAc)2 (Man)1 (PP-Dol)1. GDP-D-mannose + N,N'-Chitobiosyldiphosphodolichol <=> GDP + G00003 (R05972, EC 2.4.1.142). Catalysed by beta-1,4-mannosyltransferase: ALG1 (112981065).
(4) (GlcNAc)2 (Man)1 (PP-Dol)1 <=> (GlcNAc)2 (Man)2 (PP-Dol)1. GDP-D-mannose + G00003 <=> GDP + G00004 (R05973, EC 2.4.1.132). Catalysed by alpha-1,3/alpha-1,6-mannosyltransferase: ALG2 (112988246).
(5) (GlcNAc)2 (Man)2 (PP-Dol)1 <=> (GlcNAc)2 (Man)3 (PP-Dol)1. GDP-D-mannose + G00004 <=> GDP + G00005 (R06238, EC 2.4.1.257). Catalysed by alpha-1,3/alpha-1,6-mannosyltransferase: ALG2.
(6) (GlcNAc)2 (Man)3 (PP-Dol)1 <=> (GlcNAc)2 (Man)4 (PP-Dol)1. G00005 + GDP-D-mannose <=> G10526 + GDP (R06127, EC 2.4.1.131). Catalysed by alpha-1,2-mannosyltransferase: ALG11 (112988204).
(7) (GlcNAc)2 (Man)4 (PP-Dol)1 <=> (GlcNAc)2 (Man)5 (PP-Dol)1. G10526 + GDP-D-mannose <=> G00006 + GDP (R06128, EC 2.4.1.131). Catalysed by alpha-1,2-mannosyltransferase: ALG11.
(8) (GlcNAc)2 (Man)5 (PP-Dol)1 <=> (GlcNAc)2 (Man)6 (PP-Dol)1. Dolichyl phosphate D-mannose + G00006 <=> Dolichyl phosphate + G10595 (R06258, EC 2.4.1.258). Catalysed by alpha-1,3-mannosyltransferase: ALG3 (112980155).
(9) (GlcNAc)2 (Man)6 (PP-Dol)1 <=> (GlcNAc)2 (Man)7 (PP-Dol)1. Dolichyl phosphate D-mannose + G10595 <=> Dolichyl phosphate + G10596 (R06259, EC 2.4.1.259). Catalysed by alpha-1,2-mannosyltransferase: ALG9 (112986526).
(10) (GlcNAc)2 (Man)7 (PP-Dol)1 <=> (GlcNAc)2 (Man)8 (PP-Dol)1. Dolichyl phosphate D-mannose + G10596 <=> Dolichyl phosphate + G10597 (R06260, EC 2.4.1.260). Catalysed by alpha-1,6-mannosyltransferase: ALG12 (112990919).
(11) (GlcNAc)2 (Man)8 (PP-Dol)1 <=> (GlcNAc)2 (Man)9 (PP-Dol)1. Dolichyl phosphate D-mannose + G10597 <=> Dolichyl phosphate + G00007 (R06261, EC 2.4.1.261). Catalysed by alpha-1,2-mannosyltransferase: ALG9.
(12) From the substrate of step 1: Dolichyl phosphate <=> Dolichyl beta-D-glucosyl phosphate. UDP-glucose + Dolichyl phosphate <=> UDP + Dolichyl beta-D-glucosyl phosphate (R01005, EC 2.4.1.117). Catalysed by dolichyl-phosphate beta-glucosyltransferase: ALG5 (112982146).
(13) Dolichyl beta-D-glucosyl phosphate + (GlcNAc)2 (Man)9 (PP-Dol)1 <=> (Glc)1 (GlcNAc)2 (Man)9 (PP-Dol)1. Dolichyl D-glucosyl phosphate + G00007 <=> Dolichyl phosphate + G10598 (R06262, EC 2.4.1.267). Catalysed by alpha-1,3-glucosyltransferase: ALG6 (112990094).
(14) (Glc)1 (GlcNAc)2 (Man)9 (PP-Dol)1 <=> (Glc)2 (GlcNAc)2 (Man)9 (PP-Dol)1. Dolichyl D-glucosyl phosphate + G10598 <=> Dolichyl phosphate + G10599 (R06263, EC 2.4.1.265). Catalysed by alpha-1,3-glucosyltransferase: ALG8 (112980923).
(15) (Glc)2 (GlcNAc)2 (Man)9 (PP-Dol)1 <=> (Glc)3 (GlcNAc)2 (Man)9 (PP-Dol)1. Dolichyl D-glucosyl phosphate + G10599 <=> Dolichyl phosphate + G00008 (R06264, EC 2.4.1.256). Catalysed by alpha-1,2-glucosyltransferase: ALG10 (112980476).

[Pentose phosphate pathway (Pentose phosphate cycle) (module M00004, complete in this genome)]
(1) beta-D-Glucose 6-phosphate <=> D-Glucono-1,5-lactone 6-phosphate. beta-D-Glucose 6-phosphate + NADP+ <=> D-Glucono-1,5-lactone 6-phosphate + NADPH + H+ (R02736, EC 1.1.1.363, 1.1.1.49). Catalysed by hexose-6-phosphate dehydrogenase: H6PD (112980546).
(2) D-Glucono-1,5-lactone 6-phosphate <=> 6-Phospho-D-gluconate. D-Glucono-1,5-lactone 6-phosphate + H2O <=> 6-Phospho-D-gluconate (R02035, EC 3.1.1.31). Catalysed by 6-phosphogluconolactonase: PGLS (112992108); hexose-6-phosphate dehydrogenase: H6PD.
(3) 6-Phospho-D-gluconate <=> D-Ribulose 5-phosphate. 6-Phospho-D-gluconate + NADP+ <=> D-Ribulose 5-phosphate + CO2 + NADPH + H+ (R01528, EC 1.1.1.44). Catalysed by 6-phosphogluconate dehydrogenase: PGD (112980572). Alternatively: 6-Phospho-D-gluconate + NAD+ <=> D-Ribulose 5-phosphate + CO2 + NADH + H+ (R10221, EC 1.1.1.343). Catalysed by 6-phosphogluconate dehydrogenase: PGD.
(4) D-Ribulose 5-phosphate <=> D-Xylulose 5-phosphate (R01529, EC 5.1.3.1). Catalysed by ribulose-phosphate 3-epimerase: RPE (112994015).
(5) From the product of step 3: D-Ribulose 5-phosphate <=> D-Ribose 5-phosphate. D-Ribose 5-phosphate <=> D-Ribulose 5-phosphate (R01056, EC 5.3.1.6). Catalysed by ribose 5-phosphate isomerase A: RPIA (112990780).
(6) D-Ribose 5-phosphate + D-Xylulose 5-phosphate <=> Sedoheptulose 7-phosphate + D-Glyceraldehyde 3-phosphate. Sedoheptulose 7-phosphate + D-Glyceraldehyde 3-phosphate <=> D-Ribose 5-phosphate + D-Xylulose 5-phosphate (R01641, EC 2.2.1.1). Catalysed by transketolase: TKT (112984740).
(7) Sedoheptulose 7-phosphate + D-Glyceraldehyde 3-phosphate <=> D-Erythrose 4-phosphate + D-Fructose 6-phosphate (R08575, EC 2.2.1.2). Catalysed by transaldolase: TALDO1 (112989509).
(8) D-Erythrose 4-phosphate + D-Xylulose 5-phosphate <=> D-Fructose 6-phosphate + D-Glyceraldehyde 3-phosphate. D-Fructose 6-phosphate + D-Glyceraldehyde 3-phosphate <=> D-Erythrose 4-phosphate + D-Xylulose 5-phosphate (R01067, EC 2.2.1.1). Catalysed by transketolase: TKT.
(9) D-Fructose 6-phosphate <=> alpha-D-Glucose 6-phosphate. alpha-D-Glucose 6-phosphate <=> D-Fructose 6-phosphate (R13199, EC 5.3.1.9). Catalysed by glucose-6-phosphate isomerase: GPI (112987675).
(10) alpha-D-Glucose 6-phosphate <=> beta-D-Glucose 6-phosphate (R02739, EC 5.3.1.9). Catalysed by glucose-6-phosphate isomerase: GPI.

[Glycolysis (Embden-Meyerhof pathway), glucose => pyruvate (module M00001, complete in this genome)]
(1) alpha-D-Glucose <=> alpha-D-Glucose 6-phosphate. ATP + alpha-D-Glucose <=> ADP + alpha-D-Glucose 6-phosphate (R01786, EC 2.7.1.1, 2.7.1.2). Catalysed by hexokinase: HK1 (112986873), HKDC1 (112986876), HK2 (112990014), HK3 (112996892); glucokinase: GCK (112995687). Alternatively: alpha-D-Glucose + ADP <=> alpha-D-Glucose 6-phosphate + AMP (R09085, EC 2.7.1.147). Catalysed by ADP-dependent glucokinase: ADPGK (112992274).
(2) alpha-D-Glucose 6-phosphate <=> D-Fructose 6-phosphate. Reaction R13199 (GPI), as in step 9 of module M00004.
(3) D-Fructose 6-phosphate <=> D-Fructose 1,6-bisphosphate. ATP + D-Fructose 6-phosphate <=> ADP + D-Fructose 1,6-bisphosphate (R00756, EC 2.7.1.11). Catalysed by 6-phosphofructokinase 1: PFKL (112983459), PFKP (112984031), PFKM (112995461).
(4) D-Fructose 1,6-bisphosphate <=> Glycerone phosphate + D-Glyceraldehyde 3-phosphate (R01068, EC 4.1.2.13). Catalysed by fructose-bisphosphate aldolase, class I: ALDOA (112979957), ALDOB (112984845), ALDOC (112986392).
(5) Glycerone phosphate <=> D-Glyceraldehyde 3-phosphate. D-Glyceraldehyde 3-phosphate <=> Glycerone phosphate (R01015, EC 5.3.1.1). Catalysed by triosephosphate isomerase (TIM): TPI1 (112991086).
(6) D-Glyceraldehyde 3-phosphate <=> 3-Phospho-D-glyceroyl phosphate. D-Glyceraldehyde 3-phosphate + Orthophosphate + NAD+ <=> 3-Phospho-D-glyceroyl phosphate + NADH + H+ (R01061, EC 1.2.1.12). Catalysed by glyceraldehyde 3-phosphate dehydrogenase (phosphorylating): GAPDH (112985903).
(7) 3-Phospho-D-glyceroyl phosphate <=> 3-Phospho-D-glycerate. ATP + 3-Phospho-D-glycerate <=> ADP + 3-Phospho-D-glyceroyl phosphate (R01512, EC 2.7.2.3). Catalysed by phosphoglycerate kinase: PGK1 (112982541).
(8) 3-Phospho-D-glycerate <=> 2-Phospho-D-glycerate. 2-Phospho-D-glycerate <=> 3-Phospho-D-glycerate (R01518, EC 5.4.2.11). Catalysed by 2,3-bisphosphoglycerate-dependent phosphoglycerate mutase: PGAM1 (112984797); bisphosphoglycerate/phosphoglycerate mutase: BPGM (112993366).
(9) 2-Phospho-D-glycerate <=> Phosphoenolpyruvate. 2-Phospho-D-glycerate <=> Phosphoenolpyruvate + H2O (R00658, EC 4.2.1.11). Catalysed by enolase 1/2/3: ENO1 (112980552), ENO2 (112991078); enolase 4: ENO4 (112980938).
